Phenylalanine, tyrosine and tryptophan biosynthesis in Saccharomyces cerevisiae S288C
Subsystem of The Consensus Genome-Scale Metabolic Model of Yeast (hongzhonglu/digital_cell_course), a genome-scale metabolic model of Saccharomyces cerevisiae S288C. It holds 19 reactions and 14 genes.

- D-erythrose 4-phosphate + H2O + phosphoenolpyruvate → 7-phospho-2-dehydro-3-deoxy-D-arabino-heptonic acid + phosphate in the mitochondrion. 2-deoxy-D-arabino-heptulosonate 7-phosphate synthetase (EC 2.5.1.54), encoded by ARO3 or ARO4. KEGG R01826; MetaNetX MNXR97218.
- D-erythrose 4-phosphate + H2O + phosphoenolpyruvate → 7-phospho-2-dehydro-3-deoxy-D-arabino-heptonic acid + phosphate in the cytoplasm. 3-deoxy-D-arabino-heptulosonate 7-phosphate synthetase (EC 2.5.1.54), encoded by ARO4 or ARO3. PMID 2880280. KEGG R01826; MetaNetX MNXR97218.
- 7-phospho-2-dehydro-3-deoxy-D-arabino-heptonic acid → 3-dehydroquinate + phosphate in the cytoplasm. 3-dehydroquinate synthase (EC 1.1.1.25, 2.5.1.19, 2.7.1.71, 4.2.1.10, 4.2.3.4), encoded by ARO1. PMID 6355828. KEGG R03083; MetaNetX MNXR97447.
- 3-dehydroquinate → 3-dehydroshikimate + H2O in the cytoplasm. 3-dehydroquinate dehydratase (EC 1.1.1.25, 2.5.1.19, 2.7.1.71, 4.2.1.10, 4.2.3.4), encoded by ARO1. KEGG R03084; MetaNetX MNXR97449.
- 3-dehydroshikimate + H+ + NADPH → NADP(+) + shikimate in the cytoplasm. shikimate dehydrogenase (EC 1.1.1.25, 2.5.1.19, 2.7.1.71, 4.2.1.10, 4.2.3.4), encoded by ARO1. PMID 6355828. KEGG R02413; MetaNetX MNXR104378.
- NADP(+) + prephenate → 3-(4-hydroxyphenyl)pyruvate + CO2 + NADPH in the cytoplasm. prephenate dehydrogenase (NADP) (EC 1.3.1.13), encoded by TYR1. PMID 2697638. KEGG R01730; MetaNetX MNXR103122.
- 3-(4-hydroxyphenyl)pyruvate + L-alanine ⇌ L-tyrosine + pyruvate in the cytoplasm. tyrosine transaminase (EC 2.6.1.57, 2.6.1.7), encoded by ARO9. PMID 9491082, 9491083. KEGG R00734; MetaNetX MNXR105000.
- ATP + shikimate → 3-phosphoshikimic acid + ADP + H+ in the cytoplasm. shikimate kinase (EC 1.1.1.25, 2.5.1.19, 2.7.1.71, 4.2.1.10, 4.2.3.4), encoded by ARO1. PMID 6355828. KEGG R02412; MetaNetX MNXR104379.
- 3-phosphoshikimic acid + phosphoenolpyruvate → 5-O-(1-carboxyvinyl)-3-phosphoshikimic acid + phosphate in the cytoplasm. 3-phosphoshikimate 1-carboxyvinyltransferase (EC 1.1.1.25, 2.5.1.19, 2.7.1.71, 4.2.1.10, 4.2.3.4), encoded by ARO1. PMID 6355828. KEGG R03460; MetaNetX MNXR103226.
- 5-O-(1-carboxyvinyl)-3-phosphoshikimic acid → chorismate + phosphate in the cytoplasm. chorismate synthase (EC 4.2.3.5), encoded by ARO2. PMID 8971708. KEGG R01714; MetaNetX MNXR96709.
- chorismate + L-glutamine → anthranilate + H+ + L-glutamate + pyruvate in the cytoplasm. anthranilate synthase (EC 4.1.3.27), encoded by TRP2 and TRP3. PMID 8001582. KEGG R00986; MetaNetX MNXR95843.
- anthranilate + PRPP → diphosphate + N-(5-phospho-beta-D-ribosyl)anthranilate in the cytoplasm. anthranilate phosphoribosyltransferase (EC 2.4.2.18), encoded by TRP4. KEGG R01073; MetaNetX MNXR95842.
- N-(5-phospho-beta-D-ribosyl)anthranilate → 1-(2-carboxyphenylamino)-1-deoxy-D-ribulose 5-phosphate in the cytoplasm. phosphoribosylanthranilate isomerase (EC 5.3.1.24), encoded by TRP1. PMID 348687. KEGG R03509; MetaNetX MNXR103156.
- 1-(2-carboxyphenylamino)-1-deoxy-D-ribulose 5-phosphate + H+ → 1-C-(indol-3-yl)glycerol 3-phosphate + CO2 + H2O in the cytoplasm. indole-3-glycerol-phosphate synthase (EC 4.1.1.48, 4.1.3.27), encoded by TRP3. PMID 6323449. KEGG R03508; MetaNetX MNXR100814.
- 1-C-(indol-3-yl)glycerol 3-phosphate + L-serine → glyceraldehyde 3-phosphate + H2O + L-tryptophan in the cytoplasm. tryptophan synthase (indoleglycerol phosphate) (EC 4.2.1.20), encoded by TRP5. PMID 6342605. MetaNetX MNXR132685.
- 2-oxoglutarate + L-tryptophan → indole-3-pyruvate + L-glutamate in the cytoplasm. tryptophan transaminase (EC 2.6.1.39, 2.6.1.57), encoded by ARO8. PMID 9491082, 9491083. KEGG R00684; MetaNetX MNXR104947.
- 2-oxoglutarate + L-phenylalanine ⇌ keto-phenylpyruvate + L-glutamate in the cytoplasm. phenylalanine transaminase (EC 2.6.1.39, 2.6.1.57), encoded by ARO8. PMID 9491082, 9491083. KEGG R00694; MetaNetX MNXR126234. MetaNetX ID curated (PR #220)
- chorismate → prephenate in the cytoplasm. chorismate mutase (EC 5.4.99.5), encoded by ARO7. PMID 3027508. KEGG R01715; MetaNetX MNXR96708.
- H+ + prephenate → CO2 + H2O + keto-phenylpyruvate in the cytoplasm. prephenate dehydratase (EC 4.2.1.51), encoded by PHA2. PMID 7502583. KEGG R01373; MetaNetX MNXR126086. MetaNetX ID curated (PR #220)

Genes: ARO3, ARO4, ARO1, TRP4, TRP2, TRP3, ARO7, ARO2, ARO8, TRP1, PHA2, TYR1, TRP5, ARO9